Terpenoid backbone biosynthesis - Deinococcus sp. D7000
KEGG pathway deid00900
Organism: Deinococcus sp. D7000 (Prokaryotes > Bacteria > Deinococcota > Deinococcus)
Projected from a reference pathway through KEGG orthologs, so not all of it need apply to this organism.
Only part of this genome's gene assignments is listed here.
Class: Metabolism > Metabolism of terpenoids and polyketides

[C5 isoprenoid biosynthesis, non-mevalonate pathway (module M00096, complete in this genome)]
1. D-Glyceraldehyde 3-phosphate + Pyruvate <=> 1-Deoxy-D-xylulose 5-phosphate. Pyruvate + D-Glyceraldehyde 3-phosphate <=> 1-Deoxy-D-xylulose 5-phosphate + CO2 (R05636, EC 2.2.1.7). Catalysed by 1-deoxy-D-xylulose-5-phosphate synthase: HLB42_03390.
2. 1-Deoxy-D-xylulose 5-phosphate => 2-C-Methyl-D-erythritol 4-phosphate. 2-C-Methyl-D-erythritol 4-phosphate + NADP+ <=> 1-Deoxy-D-xylulose 5-phosphate + NADPH + H+ (R05688, EC 1.1.1.267). Catalysed by 1-deoxy-D-xylulose-5-phosphate reductoisomerase: HLB42_10295.
3. 2-C-Methyl-D-erythritol 4-phosphate => 4-(Cytidine 5'-diphospho)-2-C-methyl-D-erythritol. 2-C-Methyl-D-erythritol 4-phosphate + CTP <=> 4-(Cytidine 5'-diphospho)-2-C-methyl-D-erythritol + Diphosphate (R05633, EC 2.7.7.60). Catalysed by 2-C-methyl-D-erythritol 4-phosphate cytidylyltransferase: ispD (HLB42_06875).
4. 4-(Cytidine 5'-diphospho)-2-C-methyl-D-erythritol => 2-Phospho-4-(cytidine 5'-diphospho)-2-C-methyl-D-erythritol. 4-(Cytidine 5'-diphospho)-2-C-methyl-D-erythritol + ATP <=> 2-Phospho-4-(cytidine 5'-diphospho)-2-C-methyl-D-erythritol + ADP (R05634, EC 2.7.1.148). Catalysed by 4-diphosphocytidyl-2-C-methyl-D-erythritol kinase: HLB42_06880.
5. 2-Phospho-4-(cytidine 5'-diphospho)-2-C-methyl-D-erythritol => 2-C-Methyl-D-erythritol 2,4-cyclodiphosphate. 2-Phospho-4-(cytidine 5'-diphospho)-2-C-methyl-D-erythritol <=> 2-C-Methyl-D-erythritol 2,4-cyclodiphosphate + CMP (R05637, EC 4.6.1.12). Catalysed by 2-C-methyl-D-erythritol 2,4-cyclodiphosphate synthase: ispF (HLB42_15405).
6. 2-C-Methyl-D-erythritol 2,4-cyclodiphosphate => 1-Hydroxy-2-methyl-2-butenyl 4-diphosphate. 2-C-Methyl-D-erythritol 2,4-cyclodiphosphate + 2 Reduced ferredoxin <=> 1-Hydroxy-2-methyl-2-butenyl 4-diphosphate + H2O + 2 Oxidized ferredoxin (R08689, EC 1.17.7.1). Catalysed by (E)-4-hydroxy-3-methylbut-2-enyl-diphosphate synthase: ispG (HLB42_06190). Alternatively: 1-Hydroxy-2-methyl-2-butenyl 4-diphosphate + H2O + Oxidized flavodoxin <=> 2-C-Methyl-D-erythritol 2,4-cyclodiphosphate + Reduced flavodoxin (R10859, EC 1.17.7.3). Catalysed by (E)-4-hydroxy-3-methylbut-2-enyl-diphosphate synthase: ispG.
7. 1-Hydroxy-2-methyl-2-butenyl 4-diphosphate => Isopentenyl diphosphate. 1-Hydroxy-2-methyl-2-butenyl 4-diphosphate + 2 Reduced ferredoxin + 2 H+ <=> Isopentenyl diphosphate + 2 Oxidized ferredoxin + H2O (R05884, EC 1.17.7.4). Catalysed by 4-hydroxy-3-methylbut-2-en-1-yl diphosphate reductase: ispH (HLB42_04120).
8. Isopentenyl diphosphate <=> Dimethylallyl diphosphate (R01123, EC 5.3.3.2). Catalysed by isopentenyl-diphosphate Delta-isomerase: HLB42_03455.

[C10-C20 isoprenoid biosynthesis, bacteria (module M00364, complete in this genome)]
1. Dimethylallyl diphosphate + Isopentenyl diphosphate => Geranyl diphosphate. Dimethylallyl diphosphate + Isopentenyl diphosphate <=> Diphosphate + Geranyl diphosphate (R01658, EC 2.5.1.1). Catalysed by geranylgeranyl diphosphate synthase, type II: HLB42_06110.
2. Geranyl diphosphate + Isopentenyl diphosphate => trans,trans-Farnesyl diphosphate. Geranyl diphosphate + Isopentenyl diphosphate <=> Diphosphate + trans,trans-Farnesyl diphosphate (R02003, EC 2.5.1.10). Catalysed by geranylgeranyl diphosphate synthase, type II: HLB42_06110.
3. trans,trans-Farnesyl diphosphate + Isopentenyl diphosphate => Geranylgeranyl diphosphate. trans,trans-Farnesyl diphosphate + Isopentenyl diphosphate <=> Diphosphate + Geranylgeranyl diphosphate (R02061, EC 2.5.1.29). Catalysed by geranylgeranyl diphosphate synthase, type II: HLB42_06110.

[Further reactions]
  Acetyl-CoA <=> Acetoacetyl-CoA. 2 Acetyl-CoA <=> CoA + Acetoacetyl-CoA (R00238, EC 2.3.1.9). Catalysed by acetyl-CoA C-acetyltransferase: HLB42_01000, HLB42_07315.
  trans-Anhydromevalonate 5-phosphate => Isopentenyl phosphate. trans-Anhydromevalonate 5-phosphate <=> Isopentenyl phosphate + CO2 (R12895, EC 4.1.1.126). Catalysed by flavin prenyltransferase: HLB42_06870.
  Geranyl diphosphate + Isopentenyl diphosphate => 2-cis,6-trans-Farnesyl diphosphate. Geranyl diphosphate + Isopentenyl diphosphate <=> 2-cis,6-trans-Farnesyl diphosphate + Diphosphate (R08528, EC 2.5.1.68). Catalysed by short-chain Z-isoprenyl diphosphate synthase: HLB42_14480.
  1-Hydroxy-2-methyl-2-butenyl 4-diphosphate => Dimethylallyl diphosphate. Dimethylallyl diphosphate + 2 Oxidized ferredoxin + H2O <=> 1-Hydroxy-2-methyl-2-butenyl 4-diphosphate + 2 Reduced ferredoxin + 2 H+ (R08210, EC 1.17.7.4). Catalysed by 4-hydroxy-3-methylbut-2-en-1-yl diphosphate reductase: ispH.
  trans,trans-Farnesyl diphosphate => all-trans-Octaprenyl diphosphate. trans,trans-Farnesyl diphosphate + 5 Isopentenyl diphosphate <=> all-trans-Octaprenyl diphosphate + 5 Diphosphate (R09248, EC 2.5.1.90). Catalysed by octaprenyl-diphosphate synthase: HLB42_10685.

[Modules complete in this genome]
  C10-C20 isoprenoid biosynthesis, bacteria (M00364)
  C5 isoprenoid biosynthesis, non-mevalonate pathway (M00096)
